One subsystem of CS_Ca_W_Cu (mkulyashov/20ZR_CS_GSM_model_mSystems), a genome-scale metabolic model of an organism or community that the file does not name: 4 reactions and 5 genes.
The model file names no subsystems; reactions are grouped by the subsystem or pathway that their identifiers have in BiGG, VMH, KEGG or MetaCyc, so a group may be only a fragment of its pathway.

1. 1-deoxy-d-xylulose-5-phosphate synthase, EC 2.2.1.7
   H+ + D-glyceraldehyde 3-phosphate + pyruvate -> CO2 + 1-deoxy-D-xylulose 5-phosphate  (cytosol)
   Genes: MEALZ_1323 or MEALZ_3091

2. 1-deoxy-d-xylulose 5-phosphate reductoisomerase, EC 1.1.1.267
   H+ + NADPH + 1-deoxy-D-xylulose 5-phosphate -> NADP+ + 2-C-methyl-D-erythritol-4-phosphate  (cytosol)
   Genes: MEALZ_2956

3. 4-diphosphocytidyl-2-C-methyl-d-erythritol kinase, EC 2.7.1.148
   ATP + 4-(cytidine 5'-diphospho)-2-C-methyl-D-erythritol -> H+ + ADP + 2-phospho-4-(cytidine 5'-diphospho)-2-C-methyl-D-erythritol  (cytosol)
   Genes: MEALZ_3370

4. 4-hydroxy-3-methylbut-2-en-1-yl diphosphate synthase, EC 1.17.4.3
   2-C-methyl-D-erythritol-2,4-cyclodiphosphate + 2 a reduced ferredoxin -> H2O + 3 H+ + 2 an oxidized ferredoxin + 1-hydroxy-2-methyl-2-(E)-butenyl 4-diphosphate  (cytosol)
   Genes: MEALZ_1706

Genes: MEALZ_1323, MEALZ_3091, MEALZ_2956, MEALZ_3370, MEALZ_1706

Subsystem: Biosynthesis of steroids